One subsystem of ST32113_grampos_2022gapclosed (jeremymchacon/comets_protocols), a genome-scale metabolic model of an organism or community that the file does not name: 4 reactions and 3 genes.
The model file names no subsystems; reactions are grouped by the subsystem or pathway that their identifiers have in BiGG, VMH, KEGG or MetaCyc, so a group may be only a fragment of its pathway.

1. DCTP deaminase, EC 3.5.4.13
   CTP + H+ + H2O -> Ammonium + UTP  (cytosol)
   Genes: ST2845493223

2. ITP:cytidine 5'-phosphotransferase, EC 2.7.1.48
   Cytidine + ITP -> CMP + H+ + IDP  (cytosol)
   Genes: ST2845491490

3. Thymidylate synthase (FAD dependent), EC 2.1.1.148
   DUMP + H+ + 5,10-Methylenetetrahydrofolate + NADPH -> DTMP + NADP+ + 5,6,7,8-Tetrahydrofolate  (cytosol)
   Genes: ST2845490098

4. Uridine kinase (ITP:Uridine), EC 2.7.1.48
   ITP + Uridine -> H+ + IDP + UMP  (cytosol)
   Genes: ST2845491490

Genes: ST2845493223, ST2845491490, ST2845490098

Subsystem: Pyrimidine metabolism